Valine, leucine and isoleucine biosynthesis in an organism or community that the file does not name
Subsystem of bin30.mdl (vicru93/Community-scale-metabolic-modelling-in-AD), a genome-scale metabolic model of an organism or community that the file does not name. It holds 13 reactions and 22 genes.
The model file names no subsystems; reactions are grouped by the subsystem or pathway that their identifiers have in BiGG, VMH, KEGG or MetaCyc, so a group may be only a fragment of its pathway.

- NADP + 2,3-Dihydroxy-3-methylvalerate ⇌ NADPH + H+ + (R)-3-Hydroxy-3-methyl-2-oxopentanoate in the cytosol. (R)-2,3-Dihydroxy-3-methylpentanoate:NADP+ oxidoreductase (isomerizing) (EC 1.1.1.86), encoded by bin30.fa_assembly.RAST.CDS.497 or (bin30.fa_assembly.RAST.CDS.497_mRNA and bin30.fa_assembly.RAST.CDS.497).
- 2-Aceto-2-hydroxybutanoate ⇌ (R)-3-Hydroxy-3-methyl-2-oxopentanoate in the cytosol. (S)-2-Aceto-2-hydroxybutanoate:NADP+ oxidoreductase (isomerizing) (EC 1.1.1.86, 5.4.99.3), encoded by bin30.fa_assembly.RAST.CDS.497 or (bin30.fa_assembly.RAST.CDS.497_mRNA and bin30.fa_assembly.RAST.CDS.497).
- 3-Isopropylmalate ⇌ H2O + 2-Isopropylmaleate in the cytosol. 3-Isopropylmalate hydro-lyase (EC 4.2.1.33), encoded by bin30.fa_assembly.RAST.CDS.1372_mRNA and bin30.fa_assembly.RAST.CDS.1371 and bin30.fa_assembly.RAST.CDS.1372 and bin30.fa_assembly.RAST.CDS.1371_mRNA.
- 2-Isopropylmalate ⇌ H2O + 2-Isopropylmaleate in the cytosol. 2-Isopropylmalate hydro-lyase (EC 4.2.1.33), encoded by (bin30.fa_assembly.RAST.CDS.1371 and bin30.fa_assembly.RAST.CDS.1371_mRNA) or (bin30.fa_assembly.RAST.CDS.1372_mRNA and bin30.fa_assembly.RAST.CDS.1372).
- NAD + 3-Isopropylmalate ⇌ NADH + H+ + 2-isopropyl-3-oxosuccinate in the cytosol. 3-Isopropylmalate:NAD+ oxidoreductase (EC 1.1.1.85), encoded by bin30.fa_assembly.RAST.CDS.1370_mRNA and bin30.fa_assembly.RAST.CDS.1370.
- H+ + 2-isopropyl-3-oxosuccinate → CO2 + 4MOP in the cytosol. 2-Oxo-4-methyl-3-carboxypentanoate decarboxylation, no gene assigned.
- 2,3-Dihydroxy-3-methylvalerate → H2O + 3MOP in the cytosol. (R)-2,3-Dihydroxy-3-methylpentanoate hydro-lyase (EC 4.2.1.9), encoded by bin30.fa_assembly.RAST.CDS.496 and bin30.fa_assembly.RAST.CDS.496_mRNA.
- NADH + CO2 + 2-Oxobutyrate ⇌ NAD + D-erythro-3-Methylmalate in the cytosol. (2R,3S)-3-methylmalate:NAD+ oxidoreductase (EC 1.1.1.85), encoded by bin30.fa_assembly.RAST.CDS.1370_mRNA and bin30.fa_assembly.RAST.CDS.1370.
- NADP + 2,3-Dihydroxy-isovalerate ⇌ NADPH + H+ + 2-Oxo-3-hydroxyisovalerate in the cytosol. (R)-2,3-Dihydroxy-3-methylbutanoate:NADP+ oxidoreductase (isomerizing) (EC 1.1.1.86), encoded by bin30.fa_assembly.RAST.CDS.497 or (bin30.fa_assembly.RAST.CDS.497_mRNA and bin30.fa_assembly.RAST.CDS.497).
- Pyruvate + H+ + 2-Oxobutyrate → CO2 + 2-Aceto-2-hydroxybutanoate in the cytosol. pyruvate:2-oxobutanoate acetaldehydetransferase (decarboxylating) (EC 2.2.1.6), encoded by bin30.fa_assembly.RAST.CDS.322_mRNA and bin30.fa_assembly.RAST.CDS.495_mRNA and bin30.fa_assembly.RAST.CDS.1246_mRNA and bin30.fa_assembly.RAST.CDS.495 and bin30.fa_assembly.RAST.CDS.1245_mRNA and bin30.fa_assembly.RAST.CDS.1245 and bin30.fa_assembly.RAST.CDS.1246 and bin30.fa_assembly.RAST.CDS.322.
- 2 Pyruvate + H+ → CO2 + (2S)-2-hydroxy-2-methyl-3-oxobutanoate in the cytosol. pyruvate:pyruvate acetaldehydetransferase (decarboxylating) (EC 4.1.3.18, 2.2.1.6), encoded by bin30.fa_assembly.RAST.CDS.322_mRNA and bin30.fa_assembly.RAST.CDS.495_mRNA and bin30.fa_assembly.RAST.CDS.1246_mRNA and bin30.fa_assembly.RAST.CDS.495 and bin30.fa_assembly.RAST.CDS.1245_mRNA and bin30.fa_assembly.RAST.CDS.1245 and bin30.fa_assembly.RAST.CDS.1246 and bin30.fa_assembly.RAST.CDS.322.
- (2R)-2,3-dihydroxy-3-methylbutanoate → H2O + 3-Methyl-2-oxobutanoate in the cytosol. (R)-2,3-Dihydroxy-3-methylbutanoate hydro-lyase (EC 4.2.1.9), encoded by bin30.fa_assembly.RAST.CDS.496 and bin30.fa_assembly.RAST.CDS.496_mRNA.
- H2O + Acetyl-CoA + 3-Methyl-2-oxobutanoate → CoA + H+ + 2-Isopropylmalate in the cytosol. acetyl-CoA:3-methyl-2-oxobutanoate C-acetyltransferase (thioester-hydrolysing, carboxymethyl-forming) (EC 4.1.3.12, 2.3.3.13), encoded by bin30.fa_assembly.RAST.CDS.375 and bin30.fa_assembly.RAST.CDS.2094_mRNA and bin30.fa_assembly.RAST.CDS.2094 and bin30.fa_assembly.RAST.CDS.375_mRNA.

Genes: bin30.fa_assembly.RAST.CDS.375, bin30.fa_assembly.RAST.CDS.2094_mRNA, bin30.fa_assembly.RAST.CDS.2094, bin30.fa_assembly.RAST.CDS.375_mRNA, bin30.fa_assembly.RAST.CDS.497, bin30.fa_assembly.RAST.CDS.497_mRNA, bin30.fa_assembly.RAST.CDS.1372_mRNA, bin30.fa_assembly.RAST.CDS.1371, bin30.fa_assembly.RAST.CDS.1372, bin30.fa_assembly.RAST.CDS.1371_mRNA, bin30.fa_assembly.RAST.CDS.1370_mRNA, bin30.fa_assembly.RAST.CDS.1370, bin30.fa_assembly.RAST.CDS.496, bin30.fa_assembly.RAST.CDS.496_mRNA, bin30.fa_assembly.RAST.CDS.322_mRNA, bin30.fa_assembly.RAST.CDS.495_mRNA, bin30.fa_assembly.RAST.CDS.1246_mRNA, bin30.fa_assembly.RAST.CDS.495, bin30.fa_assembly.RAST.CDS.1245_mRNA, bin30.fa_assembly.RAST.CDS.1245, bin30.fa_assembly.RAST.CDS.1246, bin30.fa_assembly.RAST.CDS.322